# Cardiolipin Biosynthesis CL(14:0/19:0/i-20:0/25:0) (PW277753)

Organism: Mus musculus
Category: Metabolic
Propagated by homology from PW203253

## Summary
Cardiolipin (CL) is an important component of the inner mitochondrial membrane where it constitutes about 20% of the total lipid composition. It is essential for the optimal function of numerous enzymes that are involved in mitochondrial energy metabolism (Wikipedia). Cardiolipin biosynthesis occurs mainly in the mitochondria, but there also exists an alternative synthesis route for CDP-diacylglycerol that takes place in the endoplasmic reticulum. This second route may supplement this pathway. All membrane-localized enzymes are coloured dark green in the image. First, dihydroxyacetone phosphate (or glycerone phosphate) from glycolysis is used by the cytosolic enzyme glycerol-3-phosphate dehydrogenase [NAD(+)] to synthesize sn-glycerol 3-phosphate. Second, the mitochondrial outer membrane enzyme glycerol-3-phosphate acyltransferase esterifies an acyl-group to the sn-1 position of sn-glycerol 3-phosphate to form 1-acyl-sn-glycerol 3-phosphate (lysophosphatidic acid or LPA). Third, the enzyme 1-acyl-sn-glycerol-3-phosphate acyltransferase converts LPA into phosphatidic acid (PA or 1,2-diacyl-sn-glycerol 3-phosphate) by esterifying an acyl-group to the sn-2 position of the glycerol backbone. PA is then transferred to the inner mitochondrial membrane to continue cardiolipin synthesis. Fourth, magnesium-dependent phosphatidate cytidylyltransferase catalyzes the conversion of PA into CDP-diacylglycerol. Fifth, CDP-diacylglycerol--glycerol-3-phosphate 3-phosphatidyltransferase synthesizes phosphatidylglycerophosphate (PGP). Sixth, phosphatidylglycerophosphatase and protein-tyrosine phosphatase dephosphorylates PGP to form phosphatidylglycerol (PG). Last, cardiolipin synthase catalyzes the synthesis of cardiolipin by transferring a phosphatidyl group from a second CDP-diacylglycerol to PG. It requires a divalent metal cation cofactor.